Benzoxazinoid biosynthesis in Enterobacter sp. (strain 638)
Subsystem of Path2Models BMID000000141544, a genome-scale metabolic model of Enterobacter sp. (strain 638). It holds 1 reaction and 3 genes.
The model assigns no subsystems; reactions are grouped by the KEGG pathway of their KEGG reaction, so a group may be only a fragment of its pathway. Arrows are two-way because the pipeline did not curate directions.

1. (1S,2R)-1-C-(indol-3-yl)glycerol 3-phosphate D-glyceraldehyde-3-phosphate-lyase (MNXR5141_i), EC 4.1.2.8, 4.2.1.20
   indole + D-glyceraldehyde 3-phosphate <-> (1S,2R)-1-C-(indol-3-yl)glycerol 3-phosphate(2-)  (intracellular)
   Genes: Ent638_2208 or MetaCyc_GJC8_1645_MONOMER or MetaCyc_GJC8_1646_MONOMER

Genes: Ent638_2208, MetaCyc_GJC8_1645_MONOMER, MetaCyc_GJC8_1646_MONOMER